Cardiolipin Biosynthesis CL(8:0/10:0/i-16:0/a-17:0) (SMP0228456)

Organism: Homo sapiens
Category: Metabolite Pathway / Metabolic

Reactions among these elements
1. Dihydroxyacetone phosphate + NADH => Glycerol 3-phosphate + NAD; catalyst: Glycerol-3-phosphate dehydrogenase [NAD(+)], cytoplasmic (GPD1)
2. Octanoyl-CoA + Glycerol 3-phosphate => Coenzyme A + LysoPA(8:0/0:0); catalyst: Glycerol-3-phosphate acyltransferase (GPAM)

Proteins
Glycerol-3-phosphate dehydrogenase [NAD(+)], cytoplasmic (GPD1, P21695); 1-Acyl-sn-glycerol-3-phosphate acyltransferase epsilon (AGPAT5, Q9NUQ2); Phosphatidate cytidylyltransferase 2 (CDS2, O95674); CDP-diacylglycerol--glycerol-3-phosphate 3-phosphatidyltransferase, mitochondrial (PGS1, Q32NB8); Phosphatidylglycerophosphatase and protein-tyrosine phosphatase 1 (PTPMT1, Q8WUK0); Cardiolipin synthase (CRLS1, Q9UJA2); Glycerol-3-phosphate acyltransferase

Genes in the diagram
GPAM

Metabolites
CDP-DG(i-16:0/a-17:0); Coenzyme A; Cytidine monophosphate; Cytidine triphosphate; Decanoyl-CoA; Dihydroxyacetone phosphate; Glycerol 3-phosphate; Hydrogen Ion; LysoPA(8:0/0:0); NAD; NADH; Octanoyl-CoA; PA(8:0/10:0); PG(16:0/16:0); Phosphate; Pyrophosphate; Water

Description
Cardiolipin (CL) is an important component of the inner mitochondrial membrane where it constitutes about 20% of the total lipid composition. It is essential for the optimal function of numerous enzymes that are involved in mitochondrial energy metabolism (Wikipedia). Cardiolipin biosynthesis occurs mainly in the mitochondria, but there also exists an alternative synthesis route for CDP-diacylglycerol that takes place in the endoplasmic reticulum. This second route may supplement this pathway. All membrane-localized enzymes are coloured dark green in the image. First, dihydroxyacetone phosphate (or glycerone phosphate) from glycolysis is used by the cytosolic enzyme glycerol-3-phosphate dehydrogenase [NAD(+)] to synthesize sn-glycerol 3-phosphate. Second, the mitochondrial outer membrane enzyme glycerol-3-phosphate acyltransferase esterifies an acyl-group to the sn-1 position of sn-glycerol 3-phosphate to form 1-acyl-sn-glycerol 3-phosphate (lysophosphatidic acid or LPA). Third, the enzyme 1-acyl-sn-glycerol-3-phosphate acyltransferase converts LPA into phosphatidic acid (PA or 1,2-diacyl-sn-glycerol 3-phosphate) by esterifying an acyl-group to the sn-2 position of the glycerol backbone. PA is then transferred to the inner mitochondrial membrane to continue cardiolipin synthesis. Fourth, magnesium-dependent phosphatidate cytidylyltransferase catalyzes the conversion of PA into CDP-diacylglycerol. Fifth, CDP-diacylglycerol--glycerol-3-phosphate 3-phosphatidyltransferase synthesizes phosphatidylglycerophosphate (PGP). Sixth, phosphatidylglycerophosphatase and protein-tyrosine phosphatase dephosphorylates PGP to form phosphatidylglycerol (PG). Last, cardiolipin synthase catalyzes the synthesis of cardiolipin by transferring a phosphatidyl group from a second CDP-diacylglycerol to PG. It requires a divalent metal cation cofactor.

References
PMID 16678169, PMID 21173190, PMID 22409430, PMID 18238778, PMID 16460752, PMID 24549054, PMID 7772607, PMID 14702039, PMID 17974005